One subsystem of Path2Models BMID000000141979, a genome-scale metabolic model of Mycoplasma fermentans (strain M64): 5 reactions and 5 genes.
The model assigns no subsystems; reactions are grouped by the KEGG pathway of their KEGG reaction, so a group may be only a fragment of its pathway. Arrows are two-way because the pipeline did not curate directions.

reaction | equation | compartment | EC | gene rule | PMID
2-Phospho-D-glycerate 2,3-phosphomutase | 3-phospho-D-glycerate <=> 2-phospho-D-glycerate | intracellular | 5.4.2.1, 5.4.2.4 | MfeM64YM_0293 or MetaCyc_GH8M_305_MONOMER | -
dihydrolipoylprotein:NAD+ oxidoreductase | H(+) + NADH(2-) + lipoylprotein <=> dihydrolipoylprotein + NAD(+) | intracellular | 1.8.1.4 | MfeM64YM_0827 | -
S-aminomethyldihydrolipoylprotein:(6S)-tetrahydrofolate aminomethyltransferase (ammonia-forming) | NH4(+) + dihydrolipoylprotein + (6R)-5,10-methylenetetrahydrofolate <=> (6S)-5,6,7,8-tetrahydrofolate + S(8)-aminomethyldihydrolipoylprotein | intracellular | 2.1.2.10 | MfeM64YM_0132 | -
5,10-Methylenetetrahydrofolate:glycine hydroxymethyltransferase | (6R)-5,10-methylenetetrahydrofolate + H2O + glycine <=> L-serine + (6S)-5,6,7,8-tetrahydrofolate | intracellular | 2.1.2.1 | MfeM64YM_0132 or MetaCyc_GH8M_138_MONOMER | -
L-Serine:glyoxylate aminotransferase | L-serine + glyoxylate <=> glycine + 3-hydroxypyruvate | intracellular | 2.6.1.45 | MfeM64YM_0132 | -

Genes: MfeM64YM_0293, MetaCyc_GH8M_305_MONOMER, MfeM64YM_0132, MetaCyc_GH8M_138_MONOMER, MfeM64YM_0827

Subsystem: Glycine, serine and threonine metabolism